AGORA2 Bacillus cereus BMG1 7: Zeatin biosynthesis
Organism: Bacillus cereus BMG1 7
3 reactions and 3 genes.

1. 2-Isopentenyl-diphosphate:ATP delta2-isopentenyltransferase
   ATP + Dimethylallyl diphosphate + proton <=> Isopentenyladenosine-5-triphosphate + Diphosphate  (cytosol)
   Genes: WP_002101619.1 or IES_RS23835

2. 2-Isopentenyl-diphosphate:ADP delta2-isopentenyltransferase
   ADP + Dimethylallyl diphosphate + proton <=> Isopnetenyladenosine-5-diphosphate + Diphosphate  (cytosol)
   Genes: IES_RS23835 or WP_002101619.1

3. Thiazole tautomerase (TenI)
   2-[(2R,5Z)-2-Carboxy-4-methylthiazol-5(2H)-ylidene]ethyl phosphate <=> 4-Methyl-5-[2-(phosphonooxy)ethyl]-1,3-thiazole-2-carboxylate  (cytosol)
   Genes: 1053196.3.3869_3.peg

Genes: WP_002101619.1, IES_RS23835, 1053196.3.3869_3.peg